One subsystem of The Consensus Genome-Scale Metabolic Model of Yeast (hongzhonglu/digital_cell_course), a genome-scale metabolic model of Saccharomyces cerevisiae S288C: 6 reactions and 1 gene.

1. leukotriene A4 hydrolase, EC 3.3.2.6
   H2O + leukotriene A4 <=> (5S,6S)-di-HETE  (cytoplasm)
   Genes: LAP2
   Evidence: PMID 11601994

2. leukotriene A4 hydrolase, EC 3.3.2.6
   H2O + leukotriene A4 <=> (5S,6S)-di-HETE  (nucleus)
   Genes: LAP2
   Evidence: PMID 11601994

3. leukotriene A4 hydrolase, EC 3.3.2.6
   H2O + leukotriene A4 <=> Delta(6)-trans,Delta(8)-cis-leukotriene B4  (cytoplasm)
   Genes: LAP2
   Evidence: PMID 11601994

4. leukotriene A4 hydrolase, EC 3.3.2.6
   H2O + leukotriene A4 <=> Delta(6)-trans,Delta(8)-cis-leukotriene B4  (nucleus)
   Genes: LAP2
   Evidence: PMID 11601994

5. leukotriene A4 hydrolase, EC 3.3.2.6
   H2O + leukotriene A4 <=> leukotriene B4  (cytoplasm)
   Genes: LAP2
   Evidence: PMID 11601994
   KEGG R03057; MetaNetX MNXR107919

6. leukotriene A4 hydrolase, EC 3.3.2.6
   H2O + leukotriene A4 <=> leukotriene B4  (nucleus)
   Genes: LAP2
   Evidence: PMID 11601994
   KEGG R03057; MetaNetX MNXR107919

Subsystem: Arachidonic acid metabolism